Adenine exchange in an organism or community that the file does not name
Subsystem of iAK692_autotrophy.xml (MEWorkbench/biocomponents), a genome-scale metabolic model of an organism or community that the file does not name. It holds 2 reactions.

1. Adtex
   adenine [cytosol] <=> adenine [extra_organism] Closed in the default model.

Boundary reactions, extra_organism, closed by default: adenine.